Fatty Acid Degradation in an organism or community that the file does not name
Subsystem of SRR9205980.asm1 (Gibbons-Lab/2021_microbiome_course_data), a genome-scale metabolic model of an organism or community that the file does not name. It holds 5 reactions and 6 genes.
The model file names no subsystems; reactions are grouped by the subsystem or pathway that their identifiers have in BiGG, VMH, KEGG or MetaCyc, so a group may be only a fragment of its pathway.

1. Acyl-CoA dehydrogenase (butanoyl-CoA) (ACOAD1), EC 1.3.1.44, 1.3.1.9, 1.3.99.2
   Crotonoyl-CoA + H+ + NADH => Butanoyl-CoA + NAD+  (cytosol)
   Genes: k141_37_154
   KEGG R01171; MetaNetX MNXR95305

2. Acyl-CoA dehydrogenase (hexanoyl-CoA) (ACOAD2), EC 1.3.1.44
   H+ + Trans-Hex-2-enoyl-CoA + NADH <=> Hexanoyl-CoA (n-C6:0CoA) + NAD+  (cytosol)
   Genes: k141_37_154
   MetaNetX MNXR95308

3. Acyl-CoA dehydrogenase (octanoyl-CoA) (ACOAD3), EC 1.3.99.3
   NAD+ + Octanoyl-CoA (n-C8:0CoA) <=> H+ + NADH + Trans-Oct-2-enoyl-CoA  (cytosol)
   Genes: k141_37_154
   MetaNetX MNXR95310

4. Fatty acid  CoA ligase  tetradecanoate (FACOAL140)
   ATP + CoA + Tetradecanoate (n-C14:0) => AMP + Diphosphate + Tetradecanoyl-CoA (n-C14:0CoA)  (cytosol)
   Genes: k141_1_140 or k141_31_198 or k141_44_32 or k141_48_121 or k141_63_73
   MetaNetX MNXR99145

5. Acyl-CoA dehydrogenase (tetradecanoyl-CoA) (ACOAD6), EC 1.3.99.3
   NAD+ + Tetradecanoyl-CoA (n-C14:0CoA) <=> H+ + NADH + Trans-Tetradec-2-enoyl-CoA  (cytosol)
   Genes: k141_37_154
   MetaNetX MNXR95315